L-arginine degradation V (arginine deiminase pathway) in an organism or community that the file does not name
Subsystem of 1_BLASTP (AuReMe/MeneVal), a genome-scale metabolic model of an organism or community that the file does not name. It holds 4 reactions and 11 genes.
The model file names no subsystems; reactions are grouped by the subsystem or pathway that their identifiers have in BiGG, VMH, KEGG or MetaCyc, so a group may be only a fragment of its pathway.

- L-arginine + H2O ⇌ L-citrulline + ammonium in the cytosol. Putative arginine deiminase, encoded by c5350.
- L-ornithine + carbamoyl phosphate ⇌ H+ + L-citrulline + phosphate in the cytosol. Ornithine carbamoyltransferase, encoded by (c5353 and c5348) or (c3448) or (c5353) or (c5348).
- carbamate + ATP ⇌ ADP + carbamoyl phosphate in the cytosol. Carbamate kinase, encoded by (c3452) or (c0444) or (c0041) or (c0635) or (c0040) or (c5349) or (c4764).
- carbamate + 2 H+ → CO2 + ammonium in the cytosol. cyanase, no gene assigned.